A KEGG organism pathway
Organism: Allobosea sp. RAC05 (Prokaryotes > Bacteria > Alphaproteobacteria > Allobosea)
Genes are placed on KEGG's reference pathway by orthology. The organism may not use every step.

Reaction sequence 1:
Step 1: Pyruvate => (S)-2-Acetolactate. (S)-2-Acetolactate + CO2 <=> 2 Pyruvate (R00226, EC 2.2.1.6). Catalysed by acetolactate synthase I/II/III large subunit: BSY19_1356, BSY19_1394, ilvB (BSY19_3483), BSY19_723; acetolactate synthase I/III small subunit: ilvN (BSY19_3480).
Step 2: (S)-2-Acetolactate <=> 3-Hydroxy-3-methyl-2-oxobutanoic acid (R05071, EC 1.1.1.86). Catalysed by ketol-acid reductoisomerase: ilvC (BSY19_3475).
Step 3: 3-Hydroxy-3-methyl-2-oxobutanoic acid => (R)-2,3-Dihydroxy-3-methylbutanoate. (R)-2,3-Dihydroxy-3-methylbutanoate + NADP+ <=> 3-Hydroxy-3-methyl-2-oxobutanoic acid + NADPH + H+ (R04440, EC 1.1.1.86). Catalysed by ketol-acid reductoisomerase: ilvC.
* Alternative to steps 2-3: (S)-2-Acetolactate => (R)-2,3-Dihydroxy-3-methylbutanoate. (R)-2,3-Dihydroxy-3-methylbutanoate + NADP+ <=> (S)-2-Acetolactate + NADPH + H+ (R04439, EC 1.1.1.86). Catalysed by ketol-acid reductoisomerase: ilvC.
Step 4: (R)-2,3-Dihydroxy-3-methylbutanoate => 3-Methyl-2-oxobutanoic acid. (R)-2,3-Dihydroxy-3-methylbutanoate <=> 3-Methyl-2-oxobutanoic acid + H2O (R04441, EC 4.2.1.9). Catalysed by dihydroxy-acid dehydratase: ilvD (BSY19_2933).
Step 5: 3-Methyl-2-oxobutanoic acid <=> L-Valine. L-Valine + 2-Oxoglutarate <=> 3-Methyl-2-oxobutanoic acid + L-Glutamate (R01214, EC 2.6.1.42). Catalysed by branched-chain amino acid aminotransferase: BSY19_1646, ilvE (BSY19_3770).
Step 6: New starting compound: 2-Oxobutanoate => (S)-2-Aceto-2-hydroxybutanoate. Pyruvate + 2-Oxobutanoate <=> (S)-2-Aceto-2-hydroxybutanoate + CO2 (R08648, EC 2.2.1.6). Catalysed by acetolactate synthase I/II/III large subunit: BSY19_1356, BSY19_1394, ilvB, BSY19_723; acetolactate synthase I/III small subunit: ilvN.
Step 7: (S)-2-Aceto-2-hydroxybutanoate <=> (R)-3-Hydroxy-3-methyl-2-oxopentanoate (R05069, EC 1.1.1.86). Catalysed by ketol-acid reductoisomerase: ilvC.
Step 8: (R)-3-Hydroxy-3-methyl-2-oxopentanoate => (R)-2,3-Dihydroxy-3-methylpentanoate. (R)-2,3-Dihydroxy-3-methylpentanoate + NADP+ <=> (R)-3-Hydroxy-3-methyl-2-oxopentanoate + NADPH + H+ (R05068, EC 1.1.1.86). Catalysed by ketol-acid reductoisomerase: ilvC.
Step 9: (R)-2,3-Dihydroxy-3-methylpentanoate => (S)-3-Methyl-2-oxopentanoic acid. (R)-2,3-Dihydroxy-3-methylpentanoate <=> (S)-3-Methyl-2-oxopentanoic acid + H2O (R05070, EC 4.2.1.9). Catalysed by dihydroxy-acid dehydratase: ilvD.
Step 10: (S)-3-Methyl-2-oxopentanoic acid <=> L-Isoleucine. L-Isoleucine + 2-Oxoglutarate <=> (S)-3-Methyl-2-oxopentanoic acid + L-Glutamate (R02199, EC 2.6.1.42). Catalysed by branched-chain amino acid aminotransferase: BSY19_1646, ilvE.

Reaction sequence 2:
Step 1: Oxaloacetate + Acetyl-CoA => Citrate. Citrate + CoA <=> Acetyl-CoA + H2O + Oxaloacetate (R00351, EC 2.3.3.1). Catalysed by citrate synthase: gltA (BSY19_2550).
Step 2: Citrate => Isocitrate. Citrate <=> cis-Aconitate + H2O (R01325, EC 4.2.1.3). Catalysed by aconitate hydratase: acnA (BSY19_241). Then: Isocitrate <=> cis-Aconitate + H2O (R01900, EC 4.2.1.3). Catalysed by aconitate hydratase: acnA. Alternatively: Citrate <=> Isocitrate (R01324, EC 4.2.1.3). Catalysed by aconitate hydratase: acnA.
Step 3: Isocitrate => 2-Oxoglutarate. Isocitrate + NADP+ <=> Oxalosuccinate + NADPH + H+ (R01899, EC 1.1.1.42). Catalysed by isocitrate dehydrogenase: BSY19_3392. Then: Oxalosuccinate <=> 2-Oxoglutarate + CO2 (R00268, EC 1.1.1.42). Catalysed by isocitrate dehydrogenase: BSY19_3392. Alternatively: Isocitrate + NADP+ <=> 2-Oxoglutarate + CO2 + NADPH + H+ (R00267, EC 1.1.1.42). Catalysed by isocitrate dehydrogenase: BSY19_3392.

Reaction sequence 3:
Step 1: L-Glutamate => N-Acetyl-L-glutamate. Acetyl-CoA + L-Glutamate <=> CoA + N-Acetyl-L-glutamate (R00259, EC 2.3.1.1). Catalysed by glutamate N-acetyltransferase / amino-acid N-acetyltransferase: argJ (BSY19_24); N-acetylglutamate synthase: BSY19_73.
Step 2: N-Acetyl-L-glutamate => N-Acetyl-L-glutamate 5-phosphate. ATP + N-Acetyl-L-glutamate <=> ADP + N-Acetyl-L-glutamate 5-phosphate (R02649, EC 2.7.2.8). Catalysed by acetylglutamate kinase: argB (BSY19_451).
Step 3: N-Acetyl-L-glutamate 5-phosphate => N-Acetyl-L-glutamate 5-semialdehyde. N-Acetyl-L-glutamate 5-semialdehyde + Orthophosphate + NADP+ <=> N-Acetyl-L-glutamate 5-phosphate + NADPH + H+ (R03443, EC 1.2.1.38). Catalysed by N-acetyl-gamma-glutamyl-phosphate reductase: argC (BSY19_2256), argC (BSY19_2920).
Step 4: N-Acetyl-L-glutamate 5-semialdehyde => N-Acetylornithine. N-Acetylornithine + 2-Oxoglutarate <=> N-Acetyl-L-glutamate 5-semialdehyde + L-Glutamate (R02283, EC 2.6.1.11). Catalysed by acetylornithine/N-succinyldiaminopimelate aminotransferase: argD (BSY19_358).
Step 5: N-Acetylornithine => L-Ornithine. N-Acetylornithine + H2O <=> Acetate + L-Ornithine (R00669, EC 3.5.1.16). Catalysed by acetylornithine deacetylase: argE (BSY19_1434), argE (BSY19_362), BSY19_697. Alternatively: N-Acetylornithine + L-Glutamate <=> L-Ornithine + N-Acetyl-L-glutamate (R02282, EC 2.3.1.35). Catalysed by glutamate N-acetyltransferase / amino-acid N-acetyltransferase: argJ.

Reaction sequence 4:
Step 1: 3-Methyl-2-oxobutanoic acid + Acetyl-CoA => alpha-Isopropylmalate. alpha-Isopropylmalate + CoA <=> Acetyl-CoA + 3-Methyl-2-oxobutanoic acid + H2O (R01213, EC 2.3.3.13). Catalysed by 2-isopropylmalate synthase: BSY19_1987, leuA (BSY19_3459).
Step 2: alpha-Isopropylmalate => (2R,3S)-3-Isopropylmalate. alpha-Isopropylmalate <=> 2-Isopropylmaleate + H2O (R03968, EC 4.2.1.33). Catalysed by 3-isopropylmalate/(R)-2-methylmalate dehydratase large subunit: leuC (BSY19_3721); 3-isopropylmalate/(R)-2-methylmalate dehydratase small subunit: leuD (BSY19_3726). Then: (2R,3S)-3-Isopropylmalate <=> 2-Isopropylmaleate + H2O (R04001, EC 4.2.1.33). Catalysed by 3-isopropylmalate/(R)-2-methylmalate dehydratase large subunit: leuC; 3-isopropylmalate/(R)-2-methylmalate dehydratase small subunit: leuD.
Step 3: (2R,3S)-3-Isopropylmalate => 4-Methyl-2-oxopentanoate. (2R,3S)-3-Isopropylmalate + NAD+ <=> (2S)-2-Isopropyl-3-oxosuccinate + NADH + H+ (R04426, EC 1.1.1.85). Catalysed by 3-isopropylmalate dehydrogenase: leuB (BSY19_3680). Then: 4-Methyl-2-oxopentanoate + CO2 <=> (2S)-2-Isopropyl-3-oxosuccinate (R01652). Non-enzymatic.

Reaction sequence 5 (genes listed for only part of it):
Step 1: Pyruvate => (R)-2-Methylmalate. Reaction R07399. No gene is listed for this step.
Step 2: (R)-2-Methylmalate => 2-Methylmaleate. (R)-2-Methylmalate <=> 2-Methylmaleate + H2O (R03896, EC 4.2.1.35). Catalysed by 3-isopropylmalate/(R)-2-methylmalate dehydratase large subunit: leuC; 3-isopropylmalate/(R)-2-methylmalate dehydratase small subunit: leuD.
Step 3: 2-Methylmaleate => D-erythro-3-Methylmalate. 2-Methylmaleate + H2O <=> D-erythro-3-Methylmalate (R03898, EC 4.2.1.35). Catalysed by 3-isopropylmalate/(R)-2-methylmalate dehydratase large subunit: leuC; 3-isopropylmalate/(R)-2-methylmalate dehydratase small subunit: leuD.
Step 4: D-erythro-3-Methylmalate => 2-Oxobutanoate. 2-Oxobutanoate + CO2 + NADH + H+ <=> D-erythro-3-Methylmalate + NAD+ (R00994, EC 1.1.1.85). Catalysed by 3-isopropylmalate dehydrogenase: leuB.

Further reactions:
* L-Aspartate => 4-Phospho-L-aspartate. ATP + L-Aspartate <=> ADP + 4-Phospho-L-aspartate (R00480, EC 2.7.2.4). Catalysed by aspartate kinase: BSY19_2136.
* 4-Phospho-L-aspartate => L-Aspartate 4-semialdehyde. L-Aspartate 4-semialdehyde + Orthophosphate + NADP+ <=> 4-Phospho-L-aspartate + NADPH + H+ (R02291, EC 1.2.1.11). Catalysed by aspartate-semialdehyde dehydrogenase: asd (BSY19_4351).
* Links 2-Oxoglutarate + L-Phenylalanine and L-Glutamate + Phenylpyruvate. L-Phenylalanine + 2-Oxoglutarate <=> Phenylpyruvate + L-Glutamate (R00694, EC 2.6.1.1). Catalysed by aspartate aminotransferase: BSY19_3696.
* Links 2-Oxoglutarate + L-Tyrosine and L-Glutamate + 3-(4-Hydroxyphenyl)pyruvate. L-Tyrosine + 2-Oxoglutarate <=> 3-(4-Hydroxyphenyl)pyruvate + L-Glutamate (R00734, EC 2.6.1.1). Catalysed by aspartate aminotransferase: BSY19_3696.
* 2-Oxoglutarate => Succinyl-CoA. 2-Oxoglutarate + CoA + NAD+ <=> Succinyl-CoA + CO2 + NADH + H+ (R08549, EC 1.2.1.105). Catalysed by 2-oxoglutarate dehydrogenase E1 component: sucA (BSY19_4234); dihydrolipoyl dehydrogenase: lpdA (BSY19_2693), lpdA (BSY19_4231), BSY19_714; 2-oxoglutarate dehydrogenase E2 component (dihydrolipoamide succinyltransferase): sucB (BSY19_4233).
* 2-Oxoadipate => Glutaryl-CoA. 2-Oxoadipate + CoA + NAD+ <=> Glutaryl-CoA + CO2 + NADH + H+ (R01933, EC 1.2.1.-). Catalysed by dihydrolipoyl dehydrogenase: lpdA, BSY19_714; 2-oxoglutarate dehydrogenase E2 component (dihydrolipoamide succinyltransferase): sucB.
* Pyruvate => Acetyl-CoA. Pyruvate + CoA + NAD+ <=> Acetyl-CoA + CO2 + NADH + H+ (R00209, EC 1.2.1.104). Catalysed by pyruvate dehydrogenase E1 component subunit alpha: pdhA (BSY19_2690); pyruvate dehydrogenase E1 component subunit beta: BSY19_2691; pyruvate dehydrogenase E1 component: BSY19_4355; dihydrolipoyl dehydrogenase: lpdA, BSY19_714; pyruvate dehydrogenase E2 component (dihydrolipoyllysine-residue acetyltransferase): BSY19_2692.
* 3-Methyl-2-oxobutanoic acid => 2-Methylpropanoyl-CoA. 3-Methyl-2-oxobutanoic acid + CoA + NAD+ <=> 2-Methylpropanoyl-CoA + CO2 + NADH + H+ (R01210, EC 1.2.1.25). Catalysed by 2-oxoisovalerate dehydrogenase E1 component subunit alpha: BSY19_710; 2-oxoisovalerate dehydrogenase E1 component subunit beta: BSY19_711; dihydrolipoyl dehydrogenase: lpdA, BSY19_714; 2-oxoisovalerate dehydrogenase E2 component (dihydrolipoyl transacylase): BSY19_712.
* 2-Oxobutanoate <=> (S)-2-Aminobutanoate. (S)-2-Aminobutanoate + 2-Oxoglutarate <=> 2-Oxobutanoate + L-Glutamate (R10991, EC 2.6.1.42). Catalysed by branched-chain amino acid aminotransferase: BSY19_1646, ilvE.
* (S)-3-Methyl-2-oxopentanoic acid => (S)-2-Methylbutanoyl-CoA. (S)-3-Methyl-2-oxopentanoic acid + CoA + NAD+ <=> (S)-2-Methylbutanoyl-CoA + CO2 + NADH + H+ (R03171, EC 1.2.1.25). Catalysed by 2-oxoisovalerate dehydrogenase E1 component subunit alpha: BSY19_710; 2-oxoisovalerate dehydrogenase E1 component subunit beta: BSY19_711; dihydrolipoyl dehydrogenase: lpdA, BSY19_714; 2-oxoisovalerate dehydrogenase E2 component (dihydrolipoyl transacylase): BSY19_712.
* Oxaloacetate <=> L-Aspartate. L-Aspartate + 2-Oxoglutarate <=> Oxaloacetate + L-Glutamate (R00355, EC 2.6.1.1). Catalysed by aspartate aminotransferase: BSY19_3696.
* alpha-Isopropylmalate => (2R,3S)-3-Isopropylmalate. (2R,3S)-3-Isopropylmalate <=> alpha-Isopropylmalate (R10170, EC 4.2.1.33). Catalysed by 3-isopropylmalate/(R)-2-methylmalate dehydratase large subunit: leuC; 3-isopropylmalate/(R)-2-methylmalate dehydratase small subunit: leuD.
* (2R,3S)-3-Isopropylmalate => 4-Methyl-2-oxopentanoate. (2R,3S)-3-Isopropylmalate + NAD+ <=> 4-Methyl-2-oxopentanoate + CO2 + NADH + H+ (R10052, EC 1.1.1.85). Catalysed by 3-isopropylmalate dehydrogenase: leuB.
* 4-Methyl-2-oxopentanoate <=> L-Leucine. L-Leucine + 2-Oxoglutarate <=> 4-Methyl-2-oxopentanoate + L-Glutamate (R01090, EC 2.6.1.42). Catalysed by branched-chain amino acid aminotransferase: BSY19_1646, ilvE.
* 4-Methyl-2-oxopentanoate => 3-Methylbutanoyl-CoA. 4-Methyl-2-oxopentanoate + CoA + NAD+ <=> 3-Methylbutanoyl-CoA + CO2 + NADH + H+ (R01651, EC 1.2.1.25). Catalysed by 2-oxoisovalerate dehydrogenase E1 component subunit alpha: BSY19_710; 2-oxoisovalerate dehydrogenase E1 component subunit beta: BSY19_711; dihydrolipoyl dehydrogenase: lpdA, BSY19_714; 2-oxoisovalerate dehydrogenase E2 component (dihydrolipoyl transacylase): BSY19_712.
* L-Alanine <=> Pyruvate. L-Alanine + Glyoxylate <=> Pyruvate + Glycine (R00369, EC 2.6.1.44). Catalysed by alanine-glyoxylate transaminase / serine-glyoxylate transaminase / serine-pyruvate transaminase: BSY19_3047.
* 2-(2'-Methylthio)ethylmalic acid <=> 3-(2'-Methylthio)ethylmalic acid (R08620, EC 4.2.1.170). Catalysed by 3-isopropylmalate/(R)-2-methylmalate dehydratase large subunit: leuC.
* Links 2-Oxo-5-methylthiopentanoic acid and Homomethionine. 2-Oxo-5-methylthiopentanoic acid + L-Amino acid <=> Homomethionine + 2-Oxo acid (R08622, EC 2.6.1.-). Catalysed by branched-chain amino acid aminotransferase: BSY19_1646, ilvE.
* 2-(3'-Methylthio)propylmalic acid <=> 3-(3'-Methylthio)propylmalic acid (R08624, EC 4.2.1.170). Catalysed by 3-isopropylmalate/(R)-2-methylmalate dehydratase large subunit: leuC.
* Links 2-Oxo-6-methylthiohexanoic acid and Dihomomethionine. 2-Oxo-6-methylthiohexanoic acid + L-Amino acid <=> Dihomomethionine + 2-Oxo acid (R08626, EC 2.6.1.-). Catalysed by branched-chain amino acid aminotransferase: BSY19_1646, ilvE.
* 2-(4'-Methylthio)butylmalic acid <=> 3-(4'-Methylthio)butylmalic acid (R08628, EC 4.2.1.170). Catalysed by 3-isopropylmalate/(R)-2-methylmalate dehydratase large subunit: leuC.
* 2-(5'-Methylthio)pentylmalic acid <=> 3-(5'-Methylthio)pentylmalic acid (R08634, EC 4.2.1.170). Catalysed by 3-isopropylmalate/(R)-2-methylmalate dehydratase large subunit: leuC.
* 2-(6'-Methylthio)hexylmalic acid <=> 3-(6'-Methylthio)hexylmalic acid (R08641, EC 4.2.1.170). Catalysed by 3-isopropylmalate/(R)-2-methylmalate dehydratase large subunit: leuC.
* 2-(7'-Methylthio)heptylmalic acid <=> 3-(7'-Methylthio)heptylmalic acid (R08645, EC 4.2.1.170). Catalysed by 3-isopropylmalate/(R)-2-methylmalate dehydratase large subunit: leuC.

The pathway described above: 2-Oxocarboxylic acid metabolism - Allobosea sp. RAC05
KEGG pathway bos01210
Class: Pathway map

Modules complete in this genome:
* Valine/isoleucine biosynthesis, pyruvate => valine / 2-oxobutanoate => isoleucine (M00019)
* Ornithine biosynthesis, glutamate => ornithine (M00028)
* Citrate cycle, first carbon oxidation, oxaloacetate => 2-oxoglutarate (M00010)
* Citrate cycle, second carbon oxidation, 2-oxoglutarate => oxaloacetate (M00011)
* Leucine biosynthesis, 2-oxoisovalerate => 2-oxoisocaproate (M00432)
* Pyruvate oxidation, pyruvate => acetyl-CoA (M00307)
